One subsystem of Gut microbiome atlas model msp_0414, a genome-scale metabolic model of Duodenibacillus massiliensis (metagenomic species pangenome msp_0414): 3 reactions.
The model file names no subsystems; reactions are grouped by the subsystem or pathway that their identifiers have in BiGG, VMH, KEGG or MetaCyc, so a group may be only a fragment of its pathway.

reaction | equation | compartment | EC | gene rule | PMID
rxn07679 | H2O + trans-2-Enoyl-OPC8-CoA -> 3-Hydroxy-OPC8-CoA | cytosol | 4.2.1.17, 4.2.1.74 | - | -
rxn07683 | H2O + trans-2-Enoyl-OPC6-CoA -> 3-Hydroxy-OPC6-CoA | cytosol | 4.2.1.17, 4.2.1.74 | - | -
rxn07687 | H2O + trans-2-Enoyl-OPC4-CoA -> 3-Hydroxy-OPC4-CoA | cytosol | 4.2.1.17, 4.2.1.74 | - | -

Subsystem: alpha-Linolenic acid metabolism